Oxford Tomato Core Model (nadinetoepfer/mmon-gcm): lysine biosynthesis VI
Organism: an organism or community that the file does not name
8 reactions.

1. ASPARTATEKIN-RXN:Aspartate kinase, EC 2.7.2.4
   0.1 aATP + L-ASPARTATE + 0.1 H+ + 0.9 ATP → L-BETA-ASPARTYL-P + 0.8 ADP + 0.2 aADP  (plastid)

2. ASPARTATE-SEMIALDEHYDE-DEHYDROGENASE-RXN:Aspartate-semialdehyde dehydrogenase, EC 1.2.1.11
   L-BETA-ASPARTYL-P + H+ + NADPH → Pi + NADP + L-ASPARTATE-SEMIALDEHYDE  (plastid)

3. DIHYDRODIPICSYN-RXN:dihydrodipicolinate synthase, EC 4.2.1.52
   Pyruvate + L-ASPARTATE-SEMIALDEHYDE → 2 H2O + 2-3-DIHYDRODIPICOLINATE + H+  (plastid)

4. DIHYDROPICRED-RXN:Dihydrodipicolinate reductase, EC 1.3.1.26
   H+ + NADPH + 2-3-DIHYDRODIPICOLINATE → NADP + DELTA1-PIPERIDEINE-2-6-DICARBOXYLATE  (plastid)

5. RXN-7737:NIL
   H+ + DELTA1-PIPERIDEINE-2-6-DICARBOXYLATE + L-Glutamate + H2O → LL-DIAMINOPIMELATE + 2-KETOGLUTARATE  (plastid)

6. DIAMINOPIMEPIM-RXN:Diaminopimelate epimerase, EC 5.1.1.7
   LL-DIAMINOPIMELATE → MESO-DIAMINOPIMELATE  (plastid)

7. DIAMINOPIMDECARB-RXN:Diaminopimelate decarboxylase, EC 4.1.1.20
   MESO-DIAMINOPIMELATE + H+ → L-Lysine + CARBON-DIOXIDE  (plastid)

8. DIHYDROPICRED-RXN:Dihydrodipicolinate reductase, EC 1.3.1.26
   NADH + 2-3-DIHYDRODIPICOLINATE + H+ → DELTA1-PIPERIDEINE-2-6-DICARBOXYLATE + NAD  (plastid)